Amino Acid Metabolism in an organism or community that the file does not name
Subsystem of 1350 (emmaatlls/git_repository_emma), a genome-scale metabolic model of an organism or community that the file does not name. It holds 32 reactions and 10 genes.
The model file names no subsystems; reactions are grouped by the subsystem or pathway that their identifiers have in BiGG, VMH, KEGG or MetaCyc, so a group may be only a fragment of its pathway.

reaction | equation | compartment | EC | gene rule | PMID
2ACLMM: 2-Acetolactate methylmutase | (S)-2-Acetolactate => 2-Oxo-3-hydroxyisovalerate | cytosol | - | PHODBB_00741 | -
KARA4: (R)-2,3-Dihydroxy-3-methylbutanoate:NADP+ oxidoreductase | (R)-2,3-Dihydroxy-3-methylbutanoate + NADP+ <=> 2-Oxo-3-hydroxyisovalerate + H+ + NADPH | cytosol | - | PHODBB_00741 | -
AMPEP1: Aminopeptidase | Gly asn L + H2O <=> L-Asparagine + Glycine | cytosol | - | PHODBB_02186 | -
AMPEP10: Aminopeptidase | Gly asp L + H2O <=> L-Aspartate + Glycine | cytosol | - | PHODBB_02186 | -
AMPEP13: Aminopeptidase | Ala L asp L + H2O <=> L-Alanine + L-Aspartate | cytosol | - | PHODBB_02186 | -
ALAD_L: L-alanine dehydrogenase | L-Alanine + H2O + NAD+ => H+ + NADH + Ammonium + Pyruvate | cytosol | 1.4.1.1 | PHODBB_01094 or PHODBB_03003 | -
AMPEP12: Aminopeptidase | Ala-Gln + H2O <=> L-Alanine + L-Glutamine | cytosol | - | PHODBB_02186 | -
AMPEP14: Aminopeptidase | H2O + H+ + Met L ala L C8H16N2O3S <=> L-Alanine + L-Methionine | cytosol | - | PHODBB_02186 | -
AMPEP2: Aminopeptidase | Ala-L-Thr-L + H2O <=> L-Alanine + L-Threonine | cytosol | - | PHODBB_02186 | -
AMPEP4: Aminopeptidase | L-alanylglycine + H2O <=> L-Alanine + Glycine | cytosol | - | PHODBB_02186 | -
AMPEP5: Aminopeptidase | Ala L glu L + H2O <=> L-Alanine + L-Glutamate | cytosol | - | PHODBB_02186 | -
AMPEP6: Aminopeptidase | Ala-Leu + H2O <=> L-Alanine + L-Leucine | cytosol | - | PHODBB_02186 | -
AMPEP7: Aminopeptidase | Ala-His + H2O <=> L-Alanine + L-Histidine | cytosol | - | PHODBB_02186 | -
GLYLEUAP: Gly-Leu aminopeptidase | Gly-Leu + H2O <=> Glycine + L-Leucine + H+ | cytosol | - | PHODBB_02186 | -
AMPEP3: Aminopeptidase | Gly-Gln + H2O <=> L-Glutamine + Glycine | cytosol | - | PHODBB_02186 | -
PLPS: Pyridoxal-5-phosphate synthase | Glyceraldehyde 3-phosphate + L-Glutamine + Alpha-D-Ribose 5-phosphate => L-Glutamate + 3 H2O + H+ + Phosphate + Pyridoxal 5'-phosphate | cytosol | - | PHODBB_00463 and PHODBB_00464 | -
AMPEP8: Aminopeptidase | Gly glu L + H2O <=> L-Glutamate + Glycine | cytosol | - | PHODBB_02186 | -
ORNTAC: Ornithine transacetylase | N2-Acetyl-L-ornithine + L-Glutamate <=> N-Acetyl-L-glutamate + Ornithine | cytosol | 2.3.1.35 | PHODBB_03420 | -
ORNCD_2: Ornithine cyclodeaminase | Ornithine => Ammonium + L-Proline | cytosol | - | PHODBB_02024 | -
AMPEP9: Aminopeptidase | Gly-Met + H2O <=> Glycine + L-Methionine | cytosol | - | PHODBB_02186 | -
GLYCYSAP: Gly-Cys aminopeptidase | Gly-Cys + H2O <=> L-Cysteine + Glycine + H+ | cytosol | - | PHODBB_02186 | -
GLYPHEAP: Gly-Phe aminopeptidase | Gly-Phe + H2O <=> Glycine + L-Phenylalanine + H+ | cytosol | - | PHODBB_02186 | -
GLYTYRAP: Gly-Try aminopeptidase | Gly-Tyr + H2O <=> Glycine + L-Tyrosine + H+ | cytosol | - | PHODBB_02186 | -
PTHRP: Phospho-threonine phosphatase | H2O + L-Threonine O-3-phosphate <=> Phosphate + L-Threonine | cytosol | - | - | -
AMPEP11: Aminopeptidase | Gly pro L C7H12N2O3 + H2O => Glycine + H+ + L-Proline | cytosol | - | PHODBB_02186 | -
AMPEP15: Aminopeptidase | H2O + Proline-histidine-glutamine tripeptide => L-Glutamate + L-Histidine + L-Proline | cytosol | - | PHODBB_02186 | -
AMPEP16: Aminopeptidase | H2O + Lysine-glutamine-glycine tripeptide => L-Glutamate + Glycine + L-Lysine | cytosol | - | PHODBB_02186 | -
AMPEP17: Aminopeptidase | Glycine-glycine-glutamine tripeptide + H2O => L-Glutamine + 2 Glycine | cytosol | - | PHODBB_02186 | -
AMPEP18: Aminopeptidase | H2O + Serine-glutamine-glycine tripeptide => L-Glutamate + Glycine + L-Serine | cytosol | - | PHODBB_02186 | -
BPNT_1: 3',5'-bisphosphate nucleotidase | H2O + Adenosine 3',5'-bisphosphate => AMP + Phosphate | cytosol | - | - | -
HISTP_1: Histidinol-phosphatase | H2O + L-Histidinol phosphate => L-Histidinol + Phosphate | cytosol | - | PHODBB_00101 | -
PUTA3 | L-Glutamate 5-semialdehyde + H2O + NAD+ => L-Glutamate + 2 H+ + NADH | cytosol | 1.2.1.88, 1.5.1.12 | PHODBB_02466 | -